Path2Models BMID000000142496: Ubiquinone and other terpenoid-quinone biosynthesis
Organism: Tistrella mobilis (strain KA081020-065)
23 reactions and 15 genes.
The model assigns no subsystems; reactions are grouped by the KEGG pathway of their KEGG reaction, so a group may be only a fragment of its pathway. Arrows are two-way because the pipeline did not curate directions.

reaction | equation | compartment | EC | gene rule | PMID
MNXR4945_i: (1R,6R)-6-hydroxy-2-succinylcyclohexa-2,4-diene-1-carboxylate hydrolyase (2-succinylbenzoate-forming) | 2-succinatobenzoate + H2O <=> (1R,6R)-2-(3-carboxylatopropanoyl)-6-hydroxycyclohexa-2,4-diene-1-carboxylate | intracellular | 4.2.1.113 | TMO_0033 | -
MNXR3953_i: S-adenosyl-L-methionine:3-(all-trans-octaprenyl)benzene-1,2-diol 2-O-methyltransferase | H(+) + 2-methoxy-6-(all-trans-octaprenyl)phenol + S-adenosyl-L-homocysteine <=> S-adenosyl-L-methionine + 3-(all-trans-octaprenyl)benzene-1,2-diol | intracellular | 2.1.1.222, 2.1.1.64 | TMO_0374 | -
MNXR15867_i: R04987 | 3-(all-trans-octaprenyl)benzene-1,2-diol + H2O + NADP(+) <=> H(+) + 2-octaprenylphenol + dioxygen + NADPH | intracellular | 1.14.13.- | TMO_3559 | -
MNXR3978_i: 3-octaprenyl-4-hydroxybenzoate carboxy-lyase | H(+) + 4-hydroxy-3-octaprenylbenzoate <=> CO(2) + 2-octaprenylphenol | intracellular | 4.1.1.- | TMO_0843 or TMO_2825 | -
MNXR59754_i: 4-hydroxy-3-polyprenylbenzoate carboxy-lyase | H(+) + 4-Hydroxy-3-polyprenylbenzoate <=> CO(2) + 2-Polyprenylphenol | intracellular | 4.1.1.- | TMO_0843 or TMO_2825 | -
MNXR18370_i: 2-polyprenylphenol,NADPH:oxygen oxidoreductase (6-hydroxylating) | H2O + NADP(+) + 2-Polyprenyl-6-hydroxyphenol <=> H(+) + dioxygen + 2-Polyprenylphenol + NADPH | intracellular | - | TMO_3559 | -
MNXR120_i: 4-Hydroxyphenylpyruvate:oxygen oxidoreductase (hydroxylating,decarboxylating) | CO(2) + homogentisate <=> 3-(4-hydroxyphenyl)pyruvate + dioxygen | intracellular | 1.13.11.27 | TMO_c0718 | -
MNXR32524_i: L-tyrosine:2-oxoglutarate aminotransferase | 2-oxoglutarate + L-tyrosine zwitterion <=> 3-(4-hydroxyphenyl)pyruvate + L-glutamate | intracellular | 2.6.1.1, 2.6.1.5, 2.6.1.57, 2.6.1.9 | TMO_b0349 or TMO_c0124 or TMO_0140 | -
MNXR60918_i: R08775 | H2O + NADP(+) + 2-Polyprenyl-3-methyl-5-hydroxy-6-methoxy-1,4-benzoquinone <=> H(+) + dioxygen + NADPH + 2-Polyprenyl-3-methyl-6-methoxy-1,4-benzoquinone | intracellular | 1.14.13.- | TMO_3179 | -
MNXR60917_i: R08774 | S-adenosyl-L-homocysteine + 2-Polyprenyl-3-methyl-6-methoxy-1,4-benzoquinone <=> S-adenosyl-L-methionine + 2-Polyprenyl-6-methoxy-1,4-benzoquinone | intracellular | 2.1.1.201 | TMO_3560 | -
MNXR18374_i: R08773 | H2O + 2-Polyprenyl-6-methoxy-1,4-benzoquinone <=> dioxygen + 2-Polyprenyl-6-methoxyphenol | intracellular | 1.14.13.- | TMO_3137 | -
MNXR18371_i: S-adenosyl-L-methionine:3-polyprenylcatechol 1-O-methyltransferase | H(+) + S-adenosyl-L-homocysteine + 2-Polyprenyl-6-methoxyphenol <=> S-adenosyl-L-methionine + 2-Polyprenyl-6-hydroxyphenol | intracellular | 2.1.1.222 | TMO_0374 | -
MNXR60921_i: R08781 | S-adenosyl-L-homocysteine + Ubiquinone <=> S-adenosyl-L-methionine + 2-Polyprenyl-3-methyl-5-hydroxy-6-methoxy-1,4-benzoquinone | intracellular | 2.1.1.114, 2.1.1.64 | TMO_0374 | -
MNXR59897_i: R05614 | H(+) + S-adenosyl-L-homocysteine + Ubiquinone-8 <=> S-adenosyl-L-methionine + 5-hydroxy-6-methoxy-3-methyl-2-octaprenyl-1,4-benzoquinone | intracellular | 2.1.1.64 | TMO_0374 | -
MNXR60302_i: R06859 | H(+) + Phylloquinone + S-adenosyl-L-homocysteine <=> S-adenosyl-L-methionine + demethylphylloquinone | intracellular | 2.1.1.163 | TMO_3560 | -
MNXR59755_i: S-adenosyl-L-methione:demethylmenaquinone methyltransferase | H(+) + S-adenosyl-L-homocysteine + Menaquinone <=> S-adenosyl-L-methionine + 2-Demethylmenaquinone | intracellular | 2.1.1.163 | TMO_3560 | -
MNXR56039_i: methyltransferase | H(+) + S-adenosyl-L-homocysteine + 2-Octaprenyl-3-methyl-6-methoxy-1,4-benzoquinone <=> S-adenosyl-L-methionine + 6-methoxy-2-octaprenyl-1,4-benzoquinone | intracellular | 2.1.1.163, 2.1.1.201 | TMO_3560 | -
MNXR36135_i: R04989 | 2-methoxy-6-(all-trans-octaprenyl)phenol + dioxygen + NADPH <=> 6-methoxy-2-octaprenyl-1,4-benzoquinone + H2O + NADP(+) | intracellular | 1.14.13.- | TMO_3137 | -
MNXR59753_i: R04984 | H(+) + H2O + NADP(+) + 2-Hexaprenyl-3-methyl-5-hydroxy-6-methoxy-1,4-benzoquinone <=> H(+) + dioxygen + NADPH + 2-Hexaprenyl-3-methyl-6-methoxy-1,4-benzoquinone | intracellular | 1.14.13.- | TMO_3179 | -
MNXR59431_i: NADH:menaquinone oxidoreductase | H(+) + NADH(2-) + Menaquinone <=> NAD(+) + Menaquinol | intracellular | 1.6.5.2 | TMO_c0421 or TMO_c0545 | -
MNXR56398_i: NADH:phylloquinone oxidoreductase | H(+) + NADH(2-) + Phylloquinone <=> phyllohydroquinone + NAD(+) | intracellular | 1.6.5.2 | TMO_c0421 or TMO_c0545 | -
MNXR59756_i: Polyisopentenylpyrolinate:4-hydroxybenzoate nonaprenyltransferase | H(+) + diphosphate(3-) + 4-Hydroxy-3-polyprenylbenzoate <=> 4-hydroxybenzoate + all-trans-Polyprenyl diphosphate | intracellular | 2.5.1.-, 2.5.1.39 | TMO_2823 | -
MNXR55621_i: all-trans-octaprenyl-diphosphate:4-hydroxybenzoate 3-octaprenyltransferase | 4-hydroxybenzoate + all-trans-Octaprenyl diphosphate <=> diphosphate(3-) + 4-hydroxy-3-octaprenylbenzoate | intracellular | 2.5.1.-, 2.5.1.39 | TMO_2823 | -

Genes: TMO_0033, TMO_0374, TMO_3559, TMO_0843, TMO_2825, TMO_c0718, TMO_2823, TMO_3560, TMO_3179, TMO_3137, TMO_c0421, TMO_c0545, TMO_b0349, TMO_c0124, TMO_0140